One subsystem of Path2Models BMID000000140536, a genome-scale metabolic model of Rickettsia prowazekii str. Dachau: 3 reactions and 1 gene.
The model assigns no subsystems; reactions are grouped by the KEGG pathway of their KEGG reaction, so a group may be only a fragment of its pathway. Arrows are two-way because the pipeline did not curate directions.

1. L-tyrosine:2-oxoglutarate aminotransferase, EC 2.6.1.1, 2.6.1.5, 2.6.1.57, 2.6.1.9
   2-oxoglutarate + L-tyrosine zwitterion <-> 3-(4-hydroxyphenyl)pyruvate + L-glutamate  (intracellular)
   Genes: MA3_00440

2. L-Tyrosine:oxygen oxidoreductase (deaminating), EC 1.4.3.2
   H(+) + H2O + dioxygen + L-tyrosine zwitterion <-> H(+) + NH4(+) + 3-(4-hydroxyphenyl)pyruvate + hydrogen peroxide  (intracellular)
   Genes: MA3_00440

3. L-tyrosine:pyruvate aminotransferase, EC 2.6.1.58
   pyruvate + L-tyrosine zwitterion <-> 3-(4-hydroxyphenyl)pyruvate + L-alanine zwitterion  (intracellular)
   Genes: MA3_00440

Subsystem: Tyrosine metabolism